A KEGG organism pathway
Organism: Nosocomiicoccus ampullae (Prokaryotes > Bacteria > Bacilli > Nosocomiicoccus)
The steps and any description are KEGG's general ones. This genome's genes are matched to them by orthology.

Reactions
- Hydrogen sulfide => L-Cysteine. O-Acetyl-L-serine + Hydrogen sulfide <=> L-Cysteine + Acetate (R00897, EC 2.5.1.47). Catalysed by cysteine synthase: cysK (KPF49_07490).

The pathway described above: Sulfur cycle - Nosocomiicoccus ampullae
KEGG pathway namp01320
Class: Pathway map

Modules complete in this genome
- Cysteine biosynthesis, serine => cysteine (M00021)
